Pathway: Metabolic pathways - Synechococcus sp. CC9311 (part 4 of 6)
KEGG pathway syg01100
Organism: Synechococcus sp. CC9311 (Prokaryotes > Bacteria > Cyanobacteriota > Synechococcus)
Derived from the reference map by orthology, which does not show that the pathway is active here.

Pantothenate biosynthesis, valine/L-aspartate => pantothenate (module M00119, partly present)
5) (R)-Pantoate + beta-Alanine <=> Pantothenate. ATP + (R)-Pantoate + beta-Alanine <=> AMP + Diphosphate + Pantothenate (R02473, EC 6.3.2.1). Catalysed by pantoate ligase / CMP/dCMP kinase: panC_cmk (sync_0483).

Pyridoxal phosphate biosynthesis, erythrose-4P => pyridoxal-P (module M00124, partly present)
1) D-Erythrose 4-phosphate <=> 4-Phospho-D-erythronate. Reaction R01825. No gene is listed for this step.
2) 4-Phospho-D-erythronate <=> 2-Oxo-3-hydroxy-4-phosphobutanoate. Reaction R04210. No gene is listed for this step.
3) 2-Oxo-3-hydroxy-4-phosphobutanoate <=> O-Phospho-4-hydroxy-L-threonine. Reaction R05085. No gene is listed for this step.
4) O-Phospho-4-hydroxy-L-threonine <=> 2-Amino-3-oxo-4-phosphonooxybutyrate. O-Phospho-4-hydroxy-L-threonine + NAD+ <=> 2-Amino-3-oxo-4-phosphonooxybutyrate + NADH + H+ (R05681, EC 1.1.1.262). Catalysed by 4-hydroxythreonine-4-phosphate dehydrogenase: pdxA (sync_0034).
5) 2-Amino-3-oxo-4-phosphonooxybutyrate <=> 3-Amino-2-oxopropyl phosphate. 2-Amino-3-oxo-4-phosphonooxybutyrate <=> 3-Amino-2-oxopropyl phosphate + CO2 (R07406, EC 1.1.1.262). Catalysed by 4-hydroxythreonine-4-phosphate dehydrogenase: pdxA.
6) 3-Amino-2-oxopropyl phosphate <=> Pyridoxine phosphate. 3-Amino-2-oxopropyl phosphate + 1-Deoxy-D-xylulose 5-phosphate <=> Pyridoxine phosphate + Orthophosphate + 2 H2O (R05838, EC 2.6.99.2). Catalysed by pyridoxine 5-phosphate synthase: pdxJ (sync_1151).
7) Pyridoxine phosphate <=> Pyridoxal phosphate. Pyridoxine phosphate + Oxygen <=> Hydrogen peroxide + Pyridoxal phosphate (R00278, EC 1.4.3.5). Catalysed by pyridoxamine 5'-phosphate oxidase: sync_1824.

Pyrimidine deoxyribonucleotide biosynthesis, UDP => dTTP (module M00938, partly present)
1) UDP <=> dUDP. Reaction R02018. No gene is listed for this step.
2) dUDP <=> dUTP. Reaction R02331 (ndk), as in step 8 of module M00053.
3) dUTP <=> dUMP. Reaction R02100. No gene is listed for this step.
4) dUMP <=> dTMP. 5,10-Methylenetetrahydrofolate + dUMP + NADPH + H+ <=> Tetrahydrofolate + dTMP + NADP+ (R06613, EC 2.1.1.148). Catalysed by thymidylate synthase (FAD): thyX (sync_0320).
5) dTMP <=> dTDP. ATP + dTMP <=> ADP + dTDP (R02094, EC 2.7.4.9). Catalysed by dTMP kinase: tmk (sync_2593).
6) dTDP <=> dTTP. ATP + dTDP <=> ADP + dTTP (R02093, EC 2.7.4.6). Catalysed by nucleoside-diphosphate kinase: ndk.

Adenine ribonucleotide degradation, AMP => Urate (module M00958, partly present)
1) AMP <=> IMP. Reaction R00181. No gene is listed for this step.
2) IMP <=> Inosine. IMP + H2O <=> Inosine + Orthophosphate (R01126, EC 3.1.3.5). Catalysed by 5'/3'-nucleotidase: surE (sync_0795).
3) From the substrate of step 1: AMP <=> Adenosine. AMP + H2O <=> Adenosine + Orthophosphate (R00183, EC 3.1.3.5). Catalysed by 5'/3'-nucleotidase: surE.
4) Adenosine <=> Inosine. Adenosine + H2O <=> Inosine + Ammonia (R01560, EC 3.5.4.4). Catalysed by purine-nucleoside/S-methyl-5'-thioadenosine phosphorylase / adenosine deaminase: sync_1995.
5) Inosine <=> Hypoxanthine. Inosine + Orthophosphate <=> Hypoxanthine + alpha-D-Ribose 1-phosphate (R01863, EC 2.4.2.1). Catalysed by purine-nucleoside/S-methyl-5'-thioadenosine phosphorylase / adenosine deaminase: sync_1995.
6) Hypoxanthine <=> Xanthine. Reaction R01768 or R01769. No gene is listed for this step.
7) Xanthine <=> Urate. Reaction R02103 or R02107. No gene is listed for this step.

Phenylalanine biosynthesis, chorismate => phenylpyruvate => phenylalanine (module M00024, partly present)
1) Chorismate <=> Prephenate (R01715, EC 5.4.99.5). Catalysed by chorismate mutase: aroH (sync_2100).
2) Prephenate <=> Phenylpyruvate. Prephenate <=> Phenylpyruvate + H2O + CO2 (R01373, EC 4.2.1.51). Catalysed by prephenate dehydratase: sync_0377.
3) Phenylpyruvate <=> L-Phenylalanine. L-Phenylalanine + 2-Oxoglutarate <=> Phenylpyruvate + L-Glutamate (R00694, EC 2.6.1.1, 2.6.1.9). Catalysed by aspartate aminotransferase: aspC (sync_1671); histidinol-phosphate aminotransferase: hisC.

GABA (gamma-Aminobutyrate) shunt (module M00027, partly present)
1) L-Glutamate <=> 4-Aminobutanoate. L-Glutamate <=> 4-Aminobutanoate + CO2 (R00261, EC 4.1.1.15). Catalysed by glutamate decarboxylase: sync_0455.
2) 4-Aminobutanoate <=> Succinate semialdehyde. Reaction R01648 or R10178. No gene is listed for this step.
3) Succinate semialdehyde <=> Succinate. Succinate semialdehyde + NAD+ + H2O <=> Succinate + NADH + H+ (R00713, EC 1.2.1.16). Catalysed by succinate-semialdehyde dehydrogenase / glutarate-semialdehyde dehydrogenase: sync_1835. Alternatively: Succinate semialdehyde + NADP+ + H2O <=> Succinate + NADPH + H+ (R00714, EC 1.2.1.16, 1.2.1.79). Catalysed by succinate-semialdehyde dehydrogenase / glutarate-semialdehyde dehydrogenase: sync_1835.

C10-C20 isoprenoid biosynthesis, bacteria (module M00364, partly present)
1) Dimethylallyl diphosphate + Isopentenyl diphosphate <=> Geranyl diphosphate. Dimethylallyl diphosphate + Isopentenyl diphosphate <=> Diphosphate + Geranyl diphosphate (R01658, EC 2.5.1.1). Catalysed by geranylgeranyl diphosphate synthase, type II: crtE (sync_0991).
2) Geranyl diphosphate + Isopentenyl diphosphate <=> trans,trans-Farnesyl diphosphate. Geranyl diphosphate + Isopentenyl diphosphate <=> Diphosphate + trans,trans-Farnesyl diphosphate (R02003, EC 2.5.1.10). Catalysed by geranylgeranyl diphosphate synthase, type II: crtE.
3) trans,trans-Farnesyl diphosphate + Isopentenyl diphosphate <=> Geranylgeranyl diphosphate. trans,trans-Farnesyl diphosphate + Isopentenyl diphosphate <=> Diphosphate + Geranylgeranyl diphosphate (R02061, EC 2.5.1.29). Catalysed by geranylgeranyl diphosphate synthase, type II: crtE.

C1-unit interconversion, prokaryotes (module M00140, partly present)
1) Tetrahydrofolate <=> 5,10-Methylenetetrahydrofolate. Reaction R00945 (glyA), as in step 6 of module M00532.
2) 5,10-Methylenetetrahydrofolate <=> 5,10-Methenyltetrahydrofolate. 5,10-Methylenetetrahydrofolate + NADP+ <=> 5,10-Methenyltetrahydrofolate + NADPH (R01220, EC 1.5.1.5). Catalysed by methylenetetrahydrofolate dehydrogenase (NADP+) / methenyltetrahydrofolate cyclohydrolase: sync_0990.
3) 5,10-Methenyltetrahydrofolate <=> 10-Formyltetrahydrofolate. 5,10-Methenyltetrahydrofolate + H2O <=> 10-Formyltetrahydrofolate + H+ (R01655, EC 3.5.4.9). Catalysed by methylenetetrahydrofolate dehydrogenase (NADP+) / methenyltetrahydrofolate cyclohydrolase: sync_0990.
4) 10-Formyltetrahydrofolate <=> Tetrahydrofolate. Reaction R00943. No gene is listed for this step.

Isoleucine biosynthesis, pyruvate => 2-oxobutanoate (module M00535, partly present)
1) Pyruvate <=> (R)-2-Methylmalate. Reaction R07399. No gene is listed for this step.
2) (R)-2-Methylmalate <=> 2-Methylmaleate. (R)-2-Methylmalate <=> 2-Methylmaleate + H2O (R03896, EC 4.2.1.35). Catalysed by 3-isopropylmalate/(R)-2-methylmalate dehydratase large subunit: leuC; 3-isopropylmalate/(R)-2-methylmalate dehydratase small subunit: leuD.
3) 2-Methylmaleate <=> D-erythro-3-Methylmalate. 2-Methylmaleate + H2O <=> D-erythro-3-Methylmalate (R03898, EC 4.2.1.35). Catalysed by 3-isopropylmalate/(R)-2-methylmalate dehydratase large subunit: leuC; 3-isopropylmalate/(R)-2-methylmalate dehydratase small subunit: leuD.
4) D-erythro-3-Methylmalate <=> 2-Oxobutanoate. 2-Oxobutanoate + CO2 + NADH + H+ <=> D-erythro-3-Methylmalate + NAD+ (R00994, EC 1.1.1.85). Catalysed by 3-isopropylmalate dehydrogenase: leuB.

GDP-D-Rha4N biosynthesis, Fru-6P => GDP-D-Rha4N (module M01006, partly present)
1) D-Fructose 6-phosphate <=> D-Mannose 6-phosphate. D-Mannose 6-phosphate <=> D-Fructose 6-phosphate (R00772, EC 5.3.1.8). Catalysed by mannose-6-phosphate isomerase: sync_1052; mannose-1-phosphate guanylyltransferase / mannose-6-phosphate isomerase: sync_0160.
2) D-Mannose 6-phosphate <=> D-Mannose 1-phosphate. Reaction R01818. No gene is listed for this step.
3) D-Mannose 1-phosphate <=> GDP-mannose. GTP + D-Mannose 1-phosphate <=> Diphosphate + GDP-mannose (R00885, EC 2.7.7.13). Catalysed by mannose-1-phosphate guanylyltransferase: sync_2617; mannose-1-phosphate guanylyltransferase / mannose-6-phosphate isomerase: sync_0160.
4) GDP-mannose <=> GDP-4-dehydro-6-deoxy-D-mannose. Reaction R00888 (gmd), as in step 1 of module M01016.
5) GDP-4-dehydro-6-deoxy-D-mannose <=> GDP-4-amino-4,6-dideoxy-alpha-D-mannose. Reaction R10460. No gene is listed for this step.

Methionine degradation (module M00035, partly present)
1) L-Methionine <=> S-Adenosyl-L-methionine. Orthophosphate + Diphosphate + S-Adenosyl-L-methionine <=> ATP + L-Methionine + H2O (R00177, EC 2.5.1.6). Catalysed by S-adenosylmethionine synthetase: metK (sync_0529).
2) S-Adenosyl-L-methionine <=> S-Adenosyl-L-homocysteine. Reaction R04858. No gene is listed for this step.
3) S-Adenosyl-L-homocysteine <=> L-Homocysteine. S-Adenosyl-L-homocysteine + H2O <=> Adenosine + L-Homocysteine (R00192, EC 3.13.2.1). Catalysed by adenosylhomocysteinase: ahcY (sync_0108).
4) L-Serine + L-Homocysteine <=> L-Cystathionine. Reaction R01290. No gene is listed for this step.

Acylglycerol degradation (module M00098, partly present)
1) Triacylglycerol <=> 1,2-Diacyl-sn-glycerol. Triacylglycerol + H2O <=> 1,2-Diacyl-sn-glycerol + Fatty acid (R02250, EC 3.1.1.3). Catalysed by triacylglycerol lipase: sync_1876.
2) 1,2-Diacyl-sn-glycerol <=> 1-Acylglycerol. 1,2-Diacyl-sn-glycerol + H2O <=> 1-Acylglycerol + Fatty acid (R02687, EC 3.1.1.3). Catalysed by triacylglycerol lipase: sync_1876.
3) 1-Acylglycerol <=> Glycerol. Reaction R01351. No gene is listed for this step.

Glycogen degradation, glycogen => glucose-6P (module M00855, partly present)
1) Starch <=> D-Glucose 1-phosphate. Starch + Orthophosphate <=> Amylose + D-Glucose 1-phosphate (R02111, EC 2.4.1.1). Catalysed by glycogen phosphorylase: sync_0205; 4-alpha-glucanotransferase: malQ (sync_1015).
2) D-Glucose 1-phosphate <=> D-Glucose 6-phosphate (R08639, EC 5.4.2.2). Catalysed by phosphoglucomutase: sync_2500.

Guanine ribonucleotide degradation, GMP => Urate (module M00959, partly present)
1) GMP <=> Guanosine. GMP + H2O <=> Guanosine + Orthophosphate (R01227, EC 3.1.3.5). Catalysed by 5'/3'-nucleotidase: surE.
2) Guanosine <=> Guanine. Guanosine + Orthophosphate <=> Guanine + alpha-D-Ribose 1-phosphate (R02147, EC 2.4.2.1). Catalysed by purine-nucleoside/S-methyl-5'-thioadenosine phosphorylase / adenosine deaminase: sync_1995.
3) Guanine <=> Xanthine. Reaction R01676. No gene is listed for this step.
4) Xanthine <=> Urate. Reaction R02103 or R02107. No gene is listed for this step.

Further reactions
Phosphoenolpyruvate <=> Oxaloacetate. Orthophosphate + Oxaloacetate <=> H2O + Phosphoenolpyruvate + CO2 (R00345, EC 4.1.1.31). Catalysed by phosphoenolpyruvate carboxylase: ppc (sync_0460).
5'-Methylthioadenosine <=> S-Methyl-5-thio-D-ribose 1-phosphate. 5'-Methylthioadenosine + Orthophosphate <=> Adenine + S-Methyl-5-thio-D-ribose 1-phosphate (R01402, EC 2.4.2.28). Catalysed by 5'-methylthioadenosine phosphorylase: mtaP (sync_1385); purine-nucleoside/S-methyl-5'-thioadenosine phosphorylase / adenosine deaminase: sync_1995.
S-Methyl-5-thio-D-ribose 1-phosphate <=> S-Methyl-5-thio-D-ribulose 1-phosphate (R04420, EC 5.3.1.23). Catalysed by methylthioribose-1-phosphate isomerase: sync_2476.
1,2-Dihydroxy-5-(methylthio)pent-1-en-3-one <=> 4-Methylthio-2-oxobutanoic acid. 1,2-Dihydroxy-5-(methylthio)pent-1-en-3-one + Oxygen <=> 4-Methylthio-2-oxobutanoic acid + Formate (R07364, EC 1.13.11.54). Catalysed by 1,2-dihydroxy-3-keto-5-methylthiopentene dioxygenase: sync_0589.
2-Methyl-6-phytylquinol <=> 2,3-Dimethyl-5-phytylquinol. 2-Methyl-6-phytylquinol + S-Adenosyl-L-methionine <=> 2,3-Dimethyl-5-phytylquinol + S-Adenosyl-L-homocysteine (R07501, EC 2.1.1.295). Catalysed by MPBQ/MSBQ methyltransferase: sync_0378.
6-Geranylgeranyl-2-methylbenzene-1,4-diol <=> 6-Geranylgeranyl-2,3-dimethylbenzene-1,4-diol. S-Adenosyl-L-methionine + 6-Geranylgeranyl-2-methylbenzene-1,4-diol <=> S-Adenosyl-L-homocysteine + 6-Geranylgeranyl-2,3-dimethylbenzene-1,4-diol (R10710, EC 2.1.1.295). Catalysed by MPBQ/MSBQ methyltransferase: sync_0378.
trans-Anhydromevalonate 5-phosphate <=> Isopentenyl phosphate. trans-Anhydromevalonate 5-phosphate <=> Isopentenyl phosphate + CO2 (R12895, EC 4.1.1.126). Catalysed by flavin prenyltransferase: sync_1308.
5-Oxopentanoate <=> Glutarate. 5-Oxopentanoate + NAD+ + H2O <=> Glutarate + NADH + H+ (R02401, EC 1.2.1.20). Catalysed by succinate-semialdehyde dehydrogenase / glutarate-semialdehyde dehydrogenase: sync_1835.
UDP-N-acetyl-alpha-D-glucosamine <=> UDP-3-O-(3-hydroxytetradecanoyl)-N-acetylglucosamine. (3R)-3-Hydroxytetradecanoyl-[acyl-carrier protein] + UDP-N-acetyl-alpha-D-glucosamine <=> Acyl-carrier protein + UDP-3-O-(3-hydroxytetradecanoyl)-N-acetylglucosamine (R04567, EC 2.3.1.129). Catalysed by UDP-N-acetylglucosamine acyltransferase: lpxA (sync_2212).
UDP-3-O-(3-hydroxytetradecanoyl)-N-acetylglucosamine <=> UDP-3-O-(3-hydroxytetradecanoyl)-D-glucosamine. UDP-3-O-(3-hydroxytetradecanoyl)-N-acetylglucosamine + H2O <=> UDP-3-O-(3-hydroxytetradecanoyl)-D-glucosamine + Acetate (R04587, EC 3.5.1.108). Catalysed by UDP-3-O-[3-hydroxymyristoyl] N-acetylglucosamine deacetylase: lpxC (sync_2214).
UDP-3-O-(3-hydroxytetradecanoyl)-D-glucosamine <=> UDP-2,3-bis(3-hydroxytetradecanoyl)glucosamine. UDP-3-O-(3-hydroxytetradecanoyl)-D-glucosamine + (3R)-3-Hydroxytetradecanoyl-[acyl-carrier protein] <=> UDP-2,3-bis(3-hydroxytetradecanoyl)glucosamine + Acyl-carrier protein (R04550, EC 2.3.1.191). Catalysed by UDP-3-O-[3-hydroxymyristoyl] glucosamine N-acyltransferase: lpxD (sync_1713).
UDP-2,3-bis(3-hydroxytetradecanoyl)glucosamine + Lipid X <=> Lipid A disaccharide. UDP-2,3-bis(3-hydroxytetradecanoyl)glucosamine + Lipid X <=> UDP + Lipid A disaccharide (R04606, EC 2.4.1.182). Catalysed by lipid-A-disaccharide synthase: lpxB (sync_2211).
D-Ribulose 1-phosphate <=> Glycerone phosphate. D-Ribulose 1-phosphate <=> Glycerone phosphate + Glycolaldehyde (R12696, EC 4.1.2.17). Catalysed by L-fuculose-phosphate aldolase: fucA (sync_2475).
Chorismate <=> 4-Hydroxybenzoate. 4-Hydroxybenzoate + Pyruvate <=> Chorismate (R01302, EC 4.1.3.40). Catalysed by chorismate lyase: sync_2801.
4-Hydroxybenzoate + all-trans-Polyprenyl diphosphate <=> 4-Hydroxy-3-polyprenylbenzoate. all-trans-Polyprenyl diphosphate + 4-Hydroxybenzoate <=> 4-Hydroxy-3-polyprenylbenzoate + Diphosphate (R05000, EC 2.5.1.39). Catalysed by 4-hydroxybenzoate polyprenyltransferase: ubiA (sync_2142).
4-Hydroxy-3-polyprenylbenzoate <=> 2-Polyprenylphenol. 2-Polyprenylphenol + CO2 <=> 4-Hydroxy-3-polyprenylbenzoate (R04985, EC 4.1.1.98). Catalysed by 4-hydroxy-3-polyprenylbenzoate decarboxylase: ubiD (sync_1546); flavin prenyltransferase: sync_1308.
2-Polyprenyl-6-methoxyphenol <=> 2-Methoxy-6-all-trans-polyprenyl-1,4-benzoquinol. 2-Polyprenyl-6-methoxyphenol + Oxygen <=> 2-Methoxy-6-all-trans-polyprenyl-1,4-benzoquinol + H2O (R12658, EC 1.14.13.-). Catalysed by 2-octaprenyl-6-methoxyphenol hydroxylase: sync_1224.
D-Glucuronate <=> L-Gulonate. L-Gulonate + NADP+ <=> D-Glucuronate + NADPH + H+ (R01481, EC 1.1.1.2). Catalysed by alcohol dehydrogenase (NADP+): sync_0822.
N-Succinyl-2-L-amino-6-oxoheptanedioate <=> N-Succinyl-LL-2,6-diaminoheptanedioate. N-Succinyl-LL-2,6-diaminoheptanedioate + 2-Oxoglutarate <=> N-Succinyl-2-L-amino-6-oxoheptanedioate + L-Glutamate (R04475, EC 2.6.1.17). Catalysed by acetylornithine/N-succinyldiaminopimelate aminotransferase: sync_0744.
Coproporphyrin III <=> Fe-coproporphyrin III. Fe-coproporphyrin III + 2 H+ <=> Coproporphyrin III + Fe2+ (R11329, EC 4.99.1.9). Catalysed by protoporphyrin/coproporphyrin ferrochelatase: hemH.
Oxaloacetate + Propanoyl-CoA <=> 2-Methylcitrate. 2-Methylcitrate + CoA <=> Propanoyl-CoA + Oxaloacetate + H2O (R00931, EC 2.3.3.5). Catalysed by 2-methylcitrate synthase: citZ.
(Z)-But-2-ene-1,2,3-tricarboxylate <=> (2S,3R)-3-Hydroxybutane-1,2,3-tricarboxylate. (2S,3R)-3-Hydroxybutane-1,2,3-tricarboxylate <=> (Z)-But-2-ene-1,2,3-tricarboxylate + H2O (R04425, EC 4.2.1.99). Catalysed by aconitate hydratase 2 / 2-methylisocitrate dehydratase: acnB.
3-Methoxy-4-hydroxy-5-polyprenylbenzoate <=> 2-Polyprenyl-6-methoxyphenol. 3-Methoxy-4-hydroxy-5-polyprenylbenzoate <=> 2-Polyprenyl-6-methoxyphenol + CO2 (R08772, EC 4.1.1.130). Catalysed by 4-hydroxy-3-methoxy-5-polyprenylbenzoate decarboxylase: sync_0716, sync_0935.
L-Leucine <=> 4-Methyl-2-oxopentanoate. L-Leucine + 2-Oxoglutarate <=> 4-Methyl-2-oxopentanoate + L-Glutamate (R01090, EC 2.6.1.42). Catalysed by branched-chain amino acid aminotransferase: ilvE.
Oxaloacetate <=> L-Aspartate. L-Aspartate + 2-Oxoglutarate <=> Oxaloacetate + L-Glutamate (R00355, EC 2.6.1.1). Catalysed by aspartate aminotransferase: aspC.
Anthraniloyl-CoA <=> 2-Methylquinolin-4-ol. Anthraniloyl-CoA + 2 Malonyl-CoA <=> 2-Methylquinolin-4-ol + 3 CO2 + 3 CoA (R12049, EC 2.3.1.-). Catalysed by acyl carrier protein: acpP (sync_0132).
Indoleglycerol phosphate <=> Indole. Indoleglycerol phosphate <=> Indole + D-Glyceraldehyde 3-phosphate (R02340, EC 4.2.1.20). Catalysed by tryptophan synthase alpha chain: trpA; tryptophan synthase beta chain: trpB.
Acetate <=> Acetyl-CoA. ATP + Acetate + CoA <=> AMP + Diphosphate + Acetyl-CoA (R00235, EC 6.2.1.1). Catalysed by acetyl-CoA synthetase: acsA (sync_1553).
L-Gulonate <=> L-Gulono-1,4-lactone. L-Gulono-1,4-lactone + H2O <=> L-Gulonate (R02933, EC 3.1.1.17). Catalysed by gluconolactonase: sync_0856, sync_1920.
5,10-Methylenetetrahydrofolate <=> 5-Methyltetrahydrofolate. 5-Methyltetrahydrofolate + NAD+ <=> 5,10-Methylenetetrahydrofolate + NADH + H+ (R07168, EC 1.5.1.54). Catalysed by methylenetetrahydrofolate reductase (NADH): sync_2618.
2-Dehydro-3-deoxy-6-phospho-D-gluconate <=> D-Glyceraldehyde 3-phosphate + Pyruvate (R05605, EC 4.1.2.14). Catalysed by 2-dehydro-3-deoxyphosphogluconate aldolase / (4S)-4-hydroxy-2-oxoglutarate aldolase: eda (sync_0356).
Thiamin monophosphate <=> Thiamine. Thiamin monophosphate + H2O <=> Thiamine + Orthophosphate (R02135, EC 3.1.3.100). Catalysed by ribosome biogenesis GTPase / thiamine phosphate phosphatase: sync_0025.
2-trans,6-trans-Farnesal <=> Farnesoic acid. 2-trans,6-trans-Farnesal + NAD+ + H2O <=> Farnesoic acid + NADH + H+ (R08146, EC 1.2.1.3). Catalysed by aldehyde dehydrogenase (NAD+): sync_0566, sync_2080.
Starch <=> Maltodextrin. Starch + n H2O <=> (n+1) Maltodextrin (R11261, EC 3.2.1.68). Catalysed by isoamylase: treX (sync_2193).
L-Threonine <=> 2-Oxobutanoate. L-Threonine <=> 2-Oxobutanoate + Ammonia (R00996, EC 4.3.1.19). Catalysed by threonine dehydratase: ilvA (sync_1411).
L-Cystathionine <=> L-Cysteine. L-Cystathionine + H2O <=> L-Cysteine + Ammonia + 2-Oxobutanoate (R01001, EC 4.4.1.1). Catalysed by cystathionine gamma-lyase: metB (sync_0623).
7,8-Dihydroneopterin 3'-triphosphate <=> 6-Pyruvoyltetrahydropterin. 7,8-Dihydroneopterin 3'-triphosphate <=> 6-Pyruvoyltetrahydropterin + Triphosphate (R04286, EC 4.2.3.12). Catalysed by 6-pyruvoyltetrahydropterin/6-carboxytetrahydropterin synthase: sync_1898, sync_2556.
Ammonia <=> L-Glutamine. ATP + L-Glutamate + Ammonia <=> ADP + Orthophosphate + L-Glutamine (R00253, EC 6.3.1.2). Catalysed by glutamine synthetase: sync_0105, sync_1253, glnA (sync_1569).
(2R)-O-Phospho-3-sulfolactate <=> (2R)-3-Sulfolactate. (2R)-O-Phospho-3-sulfolactate + H2O <=> (2R)-3-Sulfolactate + Orthophosphate (R05789, EC 3.1.3.71). Catalysed by 2-phosphosulfolactate phosphatase: comB (sync_1547).
L-Tyrosine <=> 3-(4-Hydroxyphenyl)pyruvate. L-Tyrosine + 2-Oxoglutarate <=> 3-(4-Hydroxyphenyl)pyruvate + L-Glutamate (R00734, EC 2.6.1.1, 2.6.1.9). Catalysed by aspartate aminotransferase: aspC; histidinol-phosphate aminotransferase: hisC.
L-Serine <=> Pyruvate. L-Serine <=> Pyruvate + Ammonia (R00220, EC 4.3.1.19). Catalysed by threonine dehydratase: ilvA.
3-Aminopropanal <=> beta-Alanine. 3-Aminopropanal + NAD+ + H2O <=> beta-Alanine + NADH + H+ (R00904, EC 1.2.1.3). Catalysed by aldehyde dehydrogenase (NAD+): sync_0566, sync_2080.
8-Amino-7-(carboxyamino)nonanoate <=> Dethiobiotin. 8-Amino-7-(carboxyamino)nonanoate + ATP <=> Dethiobiotin + ADP + Orthophosphate (R12934, EC 6.3.3.3). Catalysed by dethiobiotin synthetase: sync_2341.
L-Histidine <=> Hercynine. L-Histidine + 3 S-Adenosyl-L-methionine + H+ <=> Hercynine + 3 S-Adenosyl-L-homocysteine (R01169, EC 2.1.1.44). Catalysed by L-histidine Nalpha-methyltransferase: sync_0120.
Decaprenol phosphate + UDP-N-acetyl-D-glucosamine <=> GlcNAc-pyrophosphoryldecaprenol. UDP-N-acetyl-D-glucosamine + Decaprenol phosphate <=> UMP + GlcNAc-pyrophosphoryldecaprenol (R12075, EC 2.7.8.35). Catalysed by UDP-GlcNAc:undecaprenyl-phosphate/decaprenyl-phosphate GlcNAc-1-phosphate transferase: sync_0301.
1D-myo-Inositol 3-phosphate <=> myo-Inositol. 1D-myo-Inositol 3-phosphate + H2O <=> myo-Inositol + Orthophosphate (R01187, EC 3.1.3.25). Catalysed by myo-inositol-1(or 4)-monophosphatase: suhB (sync_1395), sync_2540.
N4-Acetylaminobutanal <=> 4-Acetamidobutanoate. N4-Acetylaminobutanal + NAD+ + H2O <=> 4-Acetamidobutanoate + NADH + H+ (R05050, EC 1.2.1.3). Catalysed by aldehyde dehydrogenase (NAD+): sync_0566, sync_2080.
UDP-alpha-D-galactose <=> UDP-glucose. UDP-glucose <=> UDP-alpha-D-galactose (R00291, EC 5.1.3.2). Catalysed by UDP-glucose 4-epimerase: galE (sync_0231).
1-Acyl-sn-glycerol 3-phosphate <=> Phosphatidate. Phosphatidate + CoA <=> 1-Acyl-sn-glycerol 3-phosphate + Acyl-CoA (R02241, EC 2.3.1.51). Catalysed by 1-acyl-sn-glycerol-3-phosphate acyltransferase: sync_2601.
2,5-Dioxopentanoate <=> 2-Oxoglutarate. 2,5-Dioxopentanoate + NADP+ + H2O <=> 2-Oxoglutarate + NADPH + H+ (R00264, EC 1.2.1.3). Catalysed by aldehyde dehydrogenase (NAD+): sync_0566, sync_2080.
(S)-1-Pyrroline-5-carboxylate <=> L-Proline. L-Proline + NAD+ <=> (S)-1-Pyrroline-5-carboxylate + NADH + H+ (R01248, EC 1.5.1.2). Catalysed by pyrroline-5-carboxylate reductase: proC.
4-Amino-5-hydroxymethyl-2-methylpyrimidine diphosphate + 4-Methyl-5-(2-phosphooxyethyl)thiazole <=> Thiamin monophosphate. 4-Amino-5-hydroxymethyl-2-methylpyrimidine diphosphate + 4-Methyl-5-(2-phosphooxyethyl)thiazole <=> Diphosphate + Thiamin monophosphate (R03223, EC 2.5.1.3). Catalysed by thiamine-phosphate pyrophosphorylase: thiE.
delta-Carotene <=> alpha-Carotene (R06962, EC 5.5.1.19). Catalysed by lycopene beta-cyclase: sync_0974.
beta-Carotene <=> Echinenone. beta-Carotene + 2 Reduced acceptor + 2 Oxygen <=> Echinenone + 2 Acceptor + 3 H2O (R05345, EC 1.14.99.63). Catalysed by beta-carotene/zeaxanthin 4-ketolase: sync_1804.
Echinenone <=> Canthaxanthin. Echinenone + 2 Reduced acceptor + 2 Oxygen <=> Canthaxanthin + 2 Acceptor + 3 H2O (R07563, EC 1.14.99.63). Catalysed by beta-carotene/zeaxanthin 4-ketolase: sync_1804.
1,6-Anhydro-N-acetyl-beta-muramate <=> N-Acetylmuramic acid 6-phosphate. ATP + 1,6-Anhydro-N-acetyl-beta-muramate + H2O <=> ADP + N-Acetylmuramic acid 6-phosphate (R12755, EC 2.7.1.170). Catalysed by anhydro-N-acetylmuramic acid kinase: sync_2516.
3-Phospho-D-glycerate <=> 3-Phosphonooxypyruvate. 3-Phospho-D-glycerate + NAD+ <=> 3-Phosphonooxypyruvate + NADH + H+ (R01513, EC 1.1.1.95). Catalysed by D-3-phosphoglycerate dehydrogenase / 2-oxoglutarate reductase: serA (sync_2256).
L-Arogenate <=> L-Tyrosine. L-Arogenate + NADP+ <=> L-Tyrosine + CO2 + NADPH + H+ (R00733, EC 1.3.1.78). Catalysed by arogenate dehydrogenase (NADP+): tyrA (sync_0447).
Phosphatidate <=> CDP-diacylglycerol. CTP + Phosphatidate <=> Diphosphate + CDP-diacylglycerol (R01799, EC 2.7.7.41). Catalysed by phosphatidate cytidylyltransferase: cdsA (sync_1023).
L-Arogenate <=> L-Phenylalanine. L-Arogenate <=> L-Phenylalanine + H2O + CO2 (R00691, EC 4.2.1.51). Catalysed by prephenate dehydratase: sync_0377.
UDP-glucuronate <=> UDP-D-xylose. UDP-glucuronate <=> UDP-D-xylose + CO2 (R01384, EC 4.1.1.35). Catalysed by UDP-glucuronate decarboxylase: rfbB (sync_0159).
gamma-L-Glutamyl-L-cysteine <=> Glutathione. ATP + gamma-L-Glutamyl-L-cysteine + Glycine <=> ADP + Orthophosphate + Glutathione (R00497, EC 6.3.2.3). Catalysed by glutathione synthase: gshB (sync_2657).
2-Methyl-6-solanyl-1,4-benzoquinol <=> Plastoquinol-9. S-Adenosyl-L-methionine + 2-Methyl-6-solanyl-1,4-benzoquinol <=> S-Adenosyl-L-homocysteine + Plastoquinol-9 (R10709, EC 2.1.1.295). Catalysed by MPBQ/MSBQ methyltransferase: sync_0378.
UDP-N-acetyl-alpha-D-glucosamine <=> UDP-N-acetyl-D-mannosamine (R00420, EC 5.1.3.14). Catalysed by UDP-N-acetylglucosamine 2-epimerase (non-hydrolysing): sync_2159.
Hexadecanoic acid <=> Palmitoyl-CoA. ATP + Hexadecanoic acid + CoA <=> AMP + Palmitoyl-CoA + Diphosphate (R01280, EC 6.2.1.3). Catalysed by long-chain-fatty-acid---CoA ligase: fadD-1 (sync_0608), fcs (sync_1471), fadD-2 (sync_1515).
Ubiquinone + NADH + H+ => Ubiquinol + NAD+. Ubiquinone + NADH + H+ + 4 H+ <=> Ubiquinol + NAD+ + 4 H+ (R11945, EC 7.1.1.2). Catalysed by NAD(P)H-quinone oxidoreductase subunit 1: sync_2625; NAD(P)H-quinone oxidoreductase subunit 2: sync_2113; NAD(P)H-quinone oxidoreductase subunit 3: sync_0242; NAD(P)H-quinone oxidoreductase subunit 4: ndhD (sync_1870), sync_1958, sync_2614; NAD(P)H-quinone oxidoreductase subunit 4L: sync_2622; NAD(P)H-quinone oxidoreductase subunit 5: sync_1959, sync_2613; NAD(P)H-quinone oxidoreductase subunit 6: sync_2623; NAD(P)H-quinone oxidoreductase subunit H: sync_2648; NAD(P)H-quinone oxidoreductase subunit I: ndhI (sync_2624); NAD(P)H-quinone oxidoreductase subunit J: sync_0244; NAD(P)H-quinone oxidoreductase subunit K: sync_0243; NAD(P)H-quinone oxidoreductase subunit L: ndhL (sync_1912); NAD(P)H-quinone oxidoreductase subunit M: sync_2609; NAD(P)H-quinone oxidoreductase subunit N: sync_0438.
D-Ribose 5-phosphate <=> 5-Phospho-alpha-D-ribose 1-diphosphate. ATP + D-Ribose 5-phosphate <=> AMP + 5-Phospho-alpha-D-ribose 1-diphosphate (R01049, EC 2.7.6.1). Catalysed by ribose-phosphate pyrophosphokinase: prs (sync_1011).
Plastoquinol + Oxidized plastocyanin => Plastoquinone + Reduced plastocyanin. Plastoquinol + 2 Oxidized plastocyanin + 2 H+ <=> Plastoquinone + 2 Reduced plastocyanin + 4 H+ (R03817, EC 7.1.1.6). Catalysed by cytochrome b6-f complex iron-sulfur subunit: petC (sync_2149).
Plastoquinone + H2O => Plastoquinol + Oxygen. 2 H2O + 2 Plastoquinone + 4 hn <=> Oxygen + 2 Plastoquinol (R09503, EC 1.10.3.9). Catalysed by photosystem II P680 reaction center D1 protein: psbA-1 (sync_0368), psbA-2 (sync_1856), psbA-3 (sync_1858), psbA-4 (sync_2384); photosystem II P680 reaction center D2 protein: psbD-1 (sync_0897), psbD-2 (sync_2586).
Reduced plastocyanin + Oxidized ferredoxin => Oxidized plastocyanin + Reduced ferredoxin. Reduced plastocyanin + Oxidized ferredoxin + hn <=> Oxidized plastocyanin + Reduced ferredoxin (R09542, EC 1.97.1.12). Catalysed by photosystem I P700 chlorophyll a apoprotein A1: psaA (sync_0393); photosystem I P700 chlorophyll a apoprotein A2: psaB (sync_0394); photosystem I iron-sulfur center: psaC (sync_0133).
2-Oxoadipate <=> Glutaryl-CoA. 2-Oxoadipate + CoA + NAD+ <=> Glutaryl-CoA + CO2 + NADH + H+ (R01933, EC 1.2.1.-). Catalysed by dihydrolipoyl dehydrogenase: lpdA.
Malonyl-[acyl-carrier protein] + Hexadecanoyl-[acp] <=> 3-Oxostearoyl-[acp]. Hexadecanoyl-[acp] + Malonyl-[acyl-carrier protein] <=> 3-Oxostearoyl-[acp] + Acyl-carrier protein + CO2 (R07762, EC 2.3.1.179). Catalysed by 3-oxoacyl-[acyl-carrier-protein] synthase II: fabF.
3-Oxostearoyl-[acp] <=> (3R)-3-Hydroxyoctadecanoyl-[acyl-carrier protein]. 3-Oxostearoyl-[acp] + NADPH + H+ <=> (3R)-3-Hydroxyoctadecanoyl-[acyl-carrier protein] + NADP+ (R07763, EC 1.1.1.100). Catalysed by 3-oxoacyl-[acyl-carrier protein] reductase: fabG-1.
(3R)-3-Hydroxyoctadecanoyl-[acyl-carrier protein] <=> (2E)-Octadecenoyl-[acp]. (3R)-3-Hydroxyoctadecanoyl-[acyl-carrier protein] <=> (2E)-Octadecenoyl-[acp] + H2O (R07764, EC 2.3.1.-, 4.2.1.-). Catalysed by 3-hydroxyacyl-[acyl-carrier-protein] dehydratase: fabZ.
(2E)-Octadecenoyl-[acp] <=> Octadecanoyl-[acyl-carrier protein]. (2E)-Octadecenoyl-[acp] + NADH + H+ <=> Octadecanoyl-[acyl-carrier protein] + NAD+ (R07765, EC 1.3.1.9). Catalysed by enoyl-[acyl-carrier protein] reductase I: sync_0258.
Octanoic acid <=> [Lipoyl-carrier protein E2]-N6-octanoyl-L-lysine. ATP + Octanoic acid + Lipoyl-carrier protein E2 <=> [Lipoyl-carrier protein E2]-N6-octanoyl-L-lysine + AMP + Diphosphate (R12429, EC 6.3.1.20). Catalysed by lipoate---protein ligase: sync_1982.
Retinol <=> Retinal. Retinol + NAD+ <=> Retinal + NADH + H+ (R02124, EC 1.1.1.1). Catalysed by S-(hydroxymethyl)glutathione dehydrogenase / alcohol dehydrogenase: sync_1463.
Zeaxanthin <=> Adonixanthin. Zeaxanthin + 2 Reduced acceptor + 2 Oxygen <=> Adonixanthin + 2 Acceptor + 3 H2O (R07571, EC 1.14.99.64). Catalysed by beta-carotene/zeaxanthin 4-ketolase: sync_1804.
Adonixanthin <=> Astaxanthin. Adonixanthin + 2 Reduced acceptor + 2 Oxygen <=> Astaxanthin + 2 Acceptor + 3 H2O (R07573, EC 1.14.99.64). Catalysed by beta-carotene/zeaxanthin 4-ketolase: sync_1804.
CoA <=> Acyl-carrier protein. CoA + Apo-[acyl-carrier protein] <=> Adenosine 3',5'-bisphosphate + Acyl-carrier protein (R01625, EC 2.7.8.-). Catalysed by 4'-phosphopantetheinyl transferase: sync_2507.
2,5-Dichloro-4-oxohex-2-enedioate <=> 2,5-Dichloro-carboxymethylenebut-2-en-4-olide. 2,5-Dichloro-carboxymethylenebut-2-en-4-olide + H2O <=> 2,5-Dichloro-4-oxohex-2-enedioate (R06835, EC 3.1.1.45). Catalysed by carboxymethylenebutenolidase: sync_0089, sync_2412.
L-Glutamate <=> L-Glutamine. L-Glutamine + H2O <=> L-Glutamate + Ammonia (R00256, EC 3.5.1.2, 6.3.5.5). Catalysed by carbamoyl-phosphate synthase large subunit: carB; carbamoyl-phosphate synthase small subunit: carA; phosphoribosylformylglycinamidine synthase subunit PurQ / glutaminase: purQ.
L-Glutamate <=> D-Glutamate (R00260, EC 5.1.1.3). Catalysed by glutamate racemase: murI (sync_1550).
(4R)-4-Hydroxy-2-oxoglutarate <=> L-erythro-4-Hydroxyglutamate. L-erythro-4-Hydroxyglutamate + 2-Oxoglutarate <=> (4R)-4-Hydroxy-2-oxoglutarate + L-Glutamate (R05052, EC 2.6.1.1). Catalysed by aspartate aminotransferase: aspC.
Glyoxylate <=> Glycolate. Glycolate + Acceptor <=> Glyoxylate + Reduced acceptor (R00476, EC 1.1.99.14). Catalysed by glycolate dehydrogenase FAD-linked subunit: sync_2057; glycolate dehydrogenase FAD-binding subunit: sync_0210; glycolate dehydrogenase iron-sulfur subunit: sync_0213.
L-Serine + Glyoxylate <=> Glycine + Hydroxypyruvate. L-Serine + Pyruvate <=> Hydroxypyruvate + L-Alanine (R00585, EC 2.6.1.51). Catalysed by alanine-glyoxylate transaminase / serine-glyoxylate transaminase / serine-pyruvate transaminase: sync_1566.
L-Aspartate <=> N-Acetyl-L-aspartate. N-Acetyl-L-aspartate + H2O <=> Acetate + L-Aspartate (R00488, EC 3.5.1.15). Catalysed by aspartoacylase: sync_2389.
